Cardiolipin Biosynthesis CL(14:1(9Z)/14:1(9Z)/18:1(9Z)/22:1(9Z)) (PW010676)

Organism: Saccharomyces cerevisiae S288C
Source: YMDB

Reactions of these enzymes among the pathway's metabolites
1. PA(14:1(9Z)/14:1(9Z)) + Hydrogen Ion + Cytidine triphosphate => Pyrophosphate + CDP-DG(14:1(9Z)/14:1(9Z)); enzyme: Phosphatidate cytidylyltransferase (CDS1), Phosphatidate cytidylyltransferase, mitochondrial (TAM41)
2. CDP-DG(14:1(9Z)/14:1(9Z)) + Glycerol 3-phosphate => PGP(16:0/16:0) + Hydrogen Ion + Cytidine monophosphate; enzyme: CDP-diacylglycerol--glycerol-3-phosphate 3-phosphatidyltransferase (PGS1)
3. PGP(16:0/16:0) + water => phosphate + PG(16:0/16:0); enzyme: Phosphatidylglycerophosphatase GEP4, mitochondrial (GEP4)
4. PG(16:0/16:0) + CDP-DG(18:1(9Z)/22:1(9Z)) => Cytidine monophosphate + Hydrogen Ion + CL(14:1(9Z)/14:1(9Z)/18:1(9Z)/22:1(9Z)); enzyme: Cardiolipin synthase (CRD1)
5. CL(14:1(9Z)/14:1(9Z)/18:1(9Z)/22:1(9Z)) => 1-MLCL(0:0/16:0/16:0/16:0); enzyme: Cld1p (N1P9W4)
6. 2-MLCL(16:0/16:0/16:0/0:0) => CL(14:1(9Z)/14:1(9Z)/18:1(9Z)/22:1(9Z)); enzyme: Taz1p (N1NWI7)

Proteins
Probable 1-acyl-sn-glycerol-3-phosphate acyltransferase (SLC1, YDL052C, P33333); Glycerol-3-phosphate O-acyltransferase 1 (GPT1, YBL011W, P32784); Glycerol-3-phosphate O-acyltransferase 2 (GPT2, YKR067W, P36148); Lysophospholipid acyltransferase (ALE1, YOR175C, Q08548); CDP-diacylglycerol--glycerol-3-phosphate 3-phosphatidyltransferase (PGS1, YCL004W, P25578); Phosphatidate cytidylyltransferase (CDS1, YBR029C, P38221); Cardiolipin synthase (CRD1, YDL142C, Q07560); Lipase 5 (TGL5, YOR081C, Q12043); Lipase 4 (TGL4, YKR089C, P36165); Phosphatidylglycerophosphatase GEP4, mitochondrial (GEP4, YHR100C, P38812); Taz1p (N1NWI7); Cld1p (N1P9W4); Mitochondrial distribution and morphology protein 35 (MDM35, YKL053C-A, O60200); Mitochondrial distribution and morphology protein 10 (MDM10, YAL010C, P18409); Maintenance of mitochondrial morphology protein 1 (MMM1, YLL006W, P41800); Mitochondrial distribution and morphology protein 34 (MDM34, YGL219C, P53083); Phosphatidate cytidylyltransferase, mitochondrial (TAM41, YGR046W, P53230); Protein UPS1, mitochondrial (UPS1, YLR193C, Q05776); Lysophosphatidic acid:oleoyl-CoA acyltransferase 1 (LOA1, YPR139C, Q06508); Mitochondrial distribution and morphology protein 12 (MDM12, YOL009C, Q92328)

Metabolites
Coenzyme A; Glycerol 3-phosphate; Pyrophosphate; LPA(16:0/0:0); Cytidine triphosphate; Palmityl-CoA; Dihydroxyacetone phosphate; Cytidine monophosphate; NADPH; NADP; hexadec-2-enoyl-CoA; palmitoyl-CoA; hydron; water; phosphate; PA(16:0/16:1(9Z)); CL(14:1(9Z)/14:1(9Z)/18:1(9Z)/22:1(9Z)); 1-MLCL(0:0/16:0/16:0/16:0); 2-MLCL(16:0/16:0/16:0/0:0); CDP-DG(14:1(9Z)/14:1(9Z)); CDP-DG(18:1(9Z)/22:1(9Z)); PA(14:1(9Z)/14:1(9Z)); PGP(16:0/16:0); PG(16:0/16:0); Glycerone phosphate